A KEGG organism pathway
Organism: Saccharolobus islandicus HVE10/4 (Prokaryotes > Archaea > Thermoproteota > Saccharolobus)
Genes are placed on KEGG's reference pathway by orthology. The organism may not use every step.

Reactions
- L-Formylkynurenine => L-Kynurenine. L-Formylkynurenine + H2O <=> Formate + L-Kynurenine (R01959, EC 3.5.1.9). Catalysed by arylformamidase: SiH_0580, SiH_2232.
- (Indol-3-yl)acetamide => Indole-3-acetate. (Indol-3-yl)acetamide + H2O <=> Indole-3-acetate + Ammonia (R03096, EC 3.5.1.4). Catalysed by amidase: SiH_0352.
- Formylanthranilate => Anthranilate. Formylanthranilate + H2O <=> Formate + Anthranilate (R00988, EC 3.5.1.9). Catalysed by arylformamidase: SiH_0580, SiH_2232.
- 2-Oxoadipate => Glutaryl-CoA. 2-Oxoadipate + CoA + NAD+ <=> Glutaryl-CoA + CO2 + NADH + H+ (R01933, EC 1.2.1.-). Catalysed by dihydrolipoyl dehydrogenase: SiH_0586, SiH_1066, SiH_2703.
- Crotonoyl-CoA => (S)-3-Hydroxybutanoyl-CoA. (S)-3-Hydroxybutanoyl-CoA <=> Crotonoyl-CoA + H2O (R03026, EC 4.2.1.17). Catalysed by enoyl-CoA hydratase: SiH_2641.
- Acetoacetyl-CoA => Acetyl-CoA. 2 Acetyl-CoA <=> CoA + Acetoacetyl-CoA (R00238, EC 2.3.1.9). Catalysed by acetyl-CoA C-acetyltransferase: SiH_0179, SiH_0621, SiH_0622, SiH_2378, SiH_2640, SiH_1553, SiH_2561.
- 5-Hydroxy-N-formylkynurenine => 5-Hydroxykynurenine. 5-Hydroxy-N-formylkynurenine + H2O <=> 5-Hydroxykynurenine + Formate (R04911, EC 3.5.1.9). Catalysed by arylformamidase: SiH_0580, SiH_2232.

This pathway is Tryptophan metabolism - Saccharolobus islandicus HVE10/4.
KEGG pathway sih00380
Class: Metabolism > Amino acid metabolism
